Valine, leucine and isoleucine biosynthesis in Intrasporangium calvum (strain ATCC 23552 / DSM 43043 / JCM 3097 / NBRC 12989 / 7 KIP)
Subsystem of Path2Models BMID000000140455, a genome-scale metabolic model of Intrasporangium calvum (strain ATCC 23552 / DSM 43043 / JCM 3097 / NBRC 12989 / 7 KIP). It holds 24 reactions and 25 genes.
The model assigns no subsystems; reactions are grouped by the KEGG pathway of their KEGG reaction, so a group may be only a fragment of its pathway. Arrows are two-way because the pipeline did not curate directions.

1. R03898, EC 4.2.1.35
   H2O + citraconate(2-) <-> D-erythro-3-methylmalate(2-)  (intracellular)
   Genes: Intca_2330 or Intca_2331
   KEGG R03898

2. (2R,3S)-3-methylmalate:NAD+ oxidoreductase, EC 1.1.1.85, 1.1.1.n5
   NADH(2-) + CO(2) + 2-oxobutanoate <-> D-erythro-3-methylmalate(2-) + NAD(+)  (intracellular)
   Genes: Intca_2356
   KEGG R00994

3. 3-Isopropylmalate:NAD+ oxidoreductase, EC 1.1.1.85
   H(+) + NADH(2-) + (2S)-2-isopropyl-3-oxosuccinate(2-) <-> NAD(+) + (2R,3S)-3-isopropylmalate(2-)  (intracellular)
   Genes: Intca_2356 or MetaCyc_GH9U_2399_MONOMER
   KEGG R04426

4. 3-Isopropylmalate hydro-lyase, EC 4.2.1.33
   (2R,3S)-3-isopropylmalate(2-) <-> 2-isopropylmaleate(2-) + H2O  (intracellular)
   Genes: Intca_2330 or Intca_2331 or MetaCyc_GH9U_2371_MONOMER or MetaCyc_GH9U_2372_MONOMER
   KEGG R04001

5. 2-Isopropylmalate hydro-lyase, EC 4.2.1.33
   (2S)-2-isopropylmalate(2-) <-> 2-isopropylmaleate(2-) + H2O  (intracellular)
   Genes: Intca_2330 or Intca_2331 or MetaCyc_GH9U_2371_MONOMER or MetaCyc_GH9U_2372_MONOMER
   KEGG R03968

6. L-leucine:NAD+ oxidoreductase (deaminating), EC 1.4.1.9
   H(+) + NADH(2-) + NH4(+) + 4-methyl-2-oxopentanoate <-> L-leucine zwitterion + H2O + NAD(+)  (intracellular)
   Genes: Intca_1895 or Intca_2355
   KEGG R01088

7. L-Leucine:2-oxoglutarate aminotransferase, EC 2.6.1.42, 2.6.1.6, 2.6.1.67
   4-methyl-2-oxopentanoate + L-glutamate <-> L-leucine zwitterion + 2-oxoglutarate  (intracellular)
   Genes: Intca_1895 or Intca_2355 or MetaCyc_GH9U_2398_MONOMER
   KEGG R01090

8. L-Valine:2-oxoglutarate aminotransferase, EC 2.6.1.42, 2.6.1.6
   3-methyl-2-oxobutanoate + L-glutamate <-> L-valine zwitterion + 2-oxoglutarate  (intracellular)
   Genes: Intca_1895 or Intca_2355 or Intca_3322 or MetaCyc_GH9U_2398_MONOMER
   KEGG R01214

9. L-Isoleucine:2-oxoglutarate aminotransferase, EC 2.6.1.42, 2.6.1.67
   2-oxoglutarate + L-isoleucine zwitterion <-> (S)-3-methyl-2-oxovalerate + L-glutamate  (intracellular)
   Genes: Intca_1895 or Intca_2355 or MetaCyc_GH9U_2398_MONOMER
   KEGG R02199

10. (R)-2,3-Dihydroxy-3-methylpentanoate hydro-lyase, EC 4.2.1.9
   H2O + (S)-3-methyl-2-oxovalerate <-> (2R,3R)-2,3-dihydroxy-3-methylpentanoate  (intracellular)
   Genes: Intca_2365 or MetaCyc_GH9U_2408_MONOMER
   KEGG R05070

11. (R)-2,3-Dihydroxy-3-methylpentanoate:NADP+ oxidoreductase (isomerizing), EC 1.1.1.86
   H(+) + (R)-3-hydroxy-3-methyl-2-oxopentanoate + NADPH <-> (2R,3R)-2,3-dihydroxy-3-methylpentanoate + NADP(+)  (intracellular)
   Genes: Intca_2361
   KEGG R05068

12. (R)-2,3-Dihydroxy-3-methylbutanoate:NADP+ oxidoreductase (isomerizing), EC 1.1.1.86
   H(+) + 3-hydroxy-3-methyl-2-oxobutanoate + NADPH <-> NADP(+) + 2,3-dihydroxy-3-methylbutanoate  (intracellular)
   Genes: Intca_2361
   KEGG R04440

13. 2,3-Dihydroxy-3-methylbutanoate hydro-lyase, EC 4.2.1.9
   2,3-dihydroxy-3-methylbutanoate <-> H2O + 3-methyl-2-oxobutanoate  (intracellular)
   Genes: Intca_2365 or MetaCyc_GH9U_2408_MONOMER
   KEGG R01209, R04441

14. acetyl-CoA:3-methyl-2-oxobutanoate C-acetyltransferase (thioester-hydrolysing, carboxymethyl-forming), EC 2.3.3.13, 4.1.3.12
   H2O + acetyl-CoA(4-) + 3-methyl-2-oxobutanoate <-> H(+) + CoA + (2S)-2-isopropylmalate(2-)  (intracellular)
   Genes: Intca_2131 or Intca_2347 or MetaCyc_GH9U_2172_MONOMER or MetaCyc_GH9U_2390_MONOMER
   KEGG R01213

15. L-Valine:pyruvate aminotransferase, EC 2.6.1.66
   3-methyl-2-oxobutanoate + L-alanine zwitterion <-> L-valine zwitterion + pyruvate  (intracellular)
   Genes: Intca_3322 or Intca_1895 or Intca_2355
   KEGG R01215

16. pyruvate:2-oxobutanoate acetaldehydetransferase (decarboxylating), EC 2.2.1.6, 4.1.3.18
   H(+) + 2-oxobutanoate + pyruvate <-> (S)-2-hydroxy-2-ethyl-3-oxobutanoate + CO(2)  (intracellular)
   Genes: Intca_2043 or Intca_2362 or Intca_2363 or MetaCyc_GH9U_2405_MONOMER or MetaCyc_GH9U_2406_MONOMER
   KEGG R08648

17. (S)-2-Aceto-2-hydroxybutanoate:NADP+ oxidoreductase (isomerizing), EC 1.1.1.86, 5.4.99.3
   (S)-2-hydroxy-2-ethyl-3-oxobutanoate <-> (R)-3-hydroxy-3-methyl-2-oxopentanoate  (intracellular)
   Genes: Intca_2361
   KEGG R05069

18. pyruvate:pyruvate acetaldehydetransferase (decarboxylating), EC 2.2.1.6, 4.1.3.18
   H(+) + 2 pyruvate <-> CO(2) + 2-acetyllactate  (intracellular)
   Genes: Intca_2043 or Intca_2362 or Intca_2363 or MetaCyc_GH9U_2405_MONOMER or MetaCyc_GH9U_2406_MONOMER
   KEGG R00006, R00226

19. 2-Acetolactate methylmutase, EC 1.1.1.86, 5.4.99.3
   3-hydroxy-3-methyl-2-oxobutanoate <-> 2-acetyllactate  (intracellular)
   Genes: Intca_2361
   KEGG R03052, R05071

20. R01652, EC 1.1.1.85
   H(+) + (2S)-2-isopropyl-3-oxosuccinate(2-) <-> CO(2) + 4-methyl-2-oxopentanoate  (intracellular)
   Genes: Intca_2356
   KEGG R01652

21. L-Valine:NAD+ oxidoreductase(deaminating), EC 1.4.1.23, 1.4.1.9
   H(+) + NADH(2-) + NH4(+) + 3-methyl-2-oxobutanoate <-> L-valine zwitterion + H2O + NAD(+)  (intracellular)
   Genes: Intca_1895 or Intca_2355 or Intca_3322
   KEGG R01434

22. L-Isoleucine:NAD+ oxidoreductase(deaminating), EC 1.4.1.9
   H2O + L-isoleucine zwitterion + NAD(+) <-> H(+) + NADH(2-) + NH4(+) + (S)-3-methyl-2-oxovalerate  (intracellular)
   Genes: Intca_1895 or Intca_2355
   KEGG R02196

23. L-threonine ammonia-lyase (2-oxobutanoate-forming), EC 4.3.1.19
   NH4(+) + 2-oxobutanoate <-> L-threonine zwitterion  (intracellular)
   Genes: Intca_3196 or Intca_3574 or MetaCyc_GH9U_3251_MONOMER
   KEGG R00996

24. (R)-2-Methylmalate hydro-lyase, EC 4.2.1.35
   H2O + citraconate(2-) <-> D-citramalate(2-)  (intracellular)
   Genes: Intca_2330 or Intca_2331
   KEGG R03896